acetylene degradation in an organism or community that the file does not name
Subsystem of output_orthofinder_from_HS (PaulineGHG/aucomana), a genome-scale metabolic model of an organism or community that the file does not name. It holds 4 reactions and 7 genes.

1. propionate kinase
   ATP + acetate <=> ADP + acetyl phosphate  (cytosol)
   Genes: (SF3155) or (SF2372)

2. phosphate acetyltransferase
   phosphate + acetyl-CoA <=> acetyl phosphate + CoA  (cytosol)
   Genes: (SF2373) or (SF2586)

3. alcohol dehydrogenase, iron-containing
   ethanol + NAD+ <=> acetaldehyde + NADH + H+  (cytosol)
   Genes: (SF0514) or (SF1240) or (SF3627)

4. acetaldehyde dehydrogenase
   acetaldehyde + CoA + NAD+ <=> acetyl-CoA + NADH + H+  (cytosol)
   Genes: SF1240